# Cardiolipin Biosynthesis CL(i-14:0/a-13:0/a-15:0/i-16:0)[rac] (PW573446)

Organism: Bos taurus
Category: Metabolic
Propagated by homology from PW364223

## Description
Cardiolipin (CL) is an important component of the inner mitochondrial membrane where it constitutes about 20% of the total lipid composition. It is essential for the optimal function of numerous enzymes that are involved in mitochondrial energy metabolism (Wikipedia). Cardiolipin biosynthesis occurs mainly in the mitochondria, but there also exists an alternative synthesis route for CDP-diacylglycerol that takes place in the endoplasmic reticulum. This second route may supplement this pathway. All membrane-localized enzymes are coloured dark green in the image. First, dihydroxyacetone phosphate (or glycerone phosphate) from glycolysis is used by the cytosolic enzyme glycerol-3-phosphate dehydrogenase [NAD(+)] to synthesize sn-glycerol 3-phosphate. Second, the mitochondrial outer membrane enzyme glycerol-3-phosphate acyltransferase esterifies an acyl-group to the sn-1 position of sn-glycerol 3-phosphate to form 1-acyl-sn-glycerol 3-phosphate (lysophosphatidic acid or LPA). Third, the enzyme 1-acyl-sn-glycerol-3-phosphate acyltransferase converts LPA into phosphatidic acid (PA or 1,2-diacyl-sn-glycerol 3-phosphate) by esterifying an acyl-group to the sn-2 position of the glycerol backbone. PA is then transferred to the inner mitochondrial membrane to continue cardiolipin synthesis. Fourth, magnesium-dependent phosphatidate cytidylyltransferase catalyzes the conversion of PA into CDP-diacylglycerol. Fifth, CDP-diacylglycerol--glycerol-3-phosphate 3-phosphatidyltransferase synthesizes phosphatidylglycerophosphate (PGP). Sixth, phosphatidylglycerophosphatase and protein-tyrosine phosphatase dephosphorylates PGP to form phosphatidylglycerol (PG). Last, cardiolipin synthase catalyzes the synthesis of cardiolipin by transferring a phosphatidyl group from a second CDP-diacylglycerol to PG. It requires a divalent metal cation cofactor.

## Reactions among these elements
1. Dihydroxyacetone phosphate + NADH => Glycerol 3-phosphate + NAD; catalyst: Glycerol-3-phosphate dehydrogenase [NAD(+)], cytoplasmic (GPD1)
2. Isotetradecanoyl-CoA + Glycerol 3-phosphate => Coenzyme A + LysoPA(i-14:0/0:0); catalyst: Glycerol-3-phosphate acyltransferase
3. LysoPA(i-14:0/0:0) + Anteisotridecanoyl-CoA => PA(i-14:0/a-13:0) + Coenzyme A; catalyst: 1-Acyl-sn-glycerol-3-phosphate acyltransferase epsilon
4. Cytidine triphosphate + PA(i-14:0/a-13:0) => Pyrophosphate + CDP-DG(i-14:0/a-13:0); catalyst: Phosphatidate cytidylyltransferase 2
5. CDP-DG(i-14:0/a-13:0) + Glycerol 3-phosphate => PGP(i-14:0/a-13:0) + Cytidine monophosphate; catalyst: CDP-diacylglycerol--glycerol-3-phosphate 3-phosphatidyltransferase, mitochondrial

## Proteins
Glycerol-3-phosphate dehydrogenase [NAD(+)], cytoplasmic (GPD1, Q5EA88); Glycerol-3-phosphate dehydrogenase [NAD(+)], cytoplasmic (GPD1, Q2HJE6); Phosphatidate cytidylyltransferase 2 (CDS2, A0JNC1); CDP-diacylglycerol--glycerol-3-phosphate 3-phosphatidyltransferase, mitochondrial (PGS1, Q2KJ28); Glycerol-3-phosphate acyltransferase; 1-Acyl-sn-glycerol-3-phosphate acyltransferase epsilon; Phosphatidylglycerophosphatase and protein-tyrosine phosphatase 1; Cardiolipin synthase

## Genes in the diagram
GPAM, AGPAT4, PTPMT1, CRLS1

## Metabolites
Anteisotridecanoyl-CoA; CDP-DG(a-15:0/i-16:0); CDP-DG(i-14:0/a-13:0); Coenzyme A; Cytidine monophosphate; Cytidine triphosphate; Dihydroxyacetone phosphate; Glycerol 3-phosphate; Hydrogen Ion; Isotetradecanoyl-CoA; LysoPA(i-14:0/0:0); NAD; NADH; PA(i-14:0/a-13:0); PG(16:0/16:0); PGP(i-14:0/a-13:0); Phosphate; Pyrophosphate; Water